One subsystem of EMBL GEMs Bacteroides stercoris ATCC 43183, a genome-scale metabolic model of Bacteroides stercoris ATCC 43183: 14 reactions and 12 genes.
The model file names no subsystems; reactions are grouped by the subsystem or pathway that their identifiers have in BiGG, VMH, KEGG or MetaCyc, so a group may be only a fragment of its pathway.

- D-Glucose 6-phosphate + NADP+ <=> 6-phospho-D-glucono-1,5-lactone + H+ + NADPH in the cytosol. Glucose 6-phosphate dehydrogenase (EC 1.1.1.49), encoded by zwf [WP_005655250_1].
- 6-phospho-D-glucono-1,5-lactone + H2O => 6-Phospho-D-gluconate + H+ in the cytosol. 6-phosphogluconolactonase (EC 3.1.1.31), encoded by pgl [WP_005655252_1].
- 6-Phospho-D-gluconate => 2-Dehydro-3-deoxy-D-gluconate 6-phosphate + H2O in the cytosol. 6-phosphogluconate dehydratase (EC 4.2.1.12), encoded by BACSTE_RS13755 [WP_005657186_1].
- 2-Dehydro-3-deoxy-D-gluconate 6-phosphate => Glyceraldehyde 3-phosphate + Pyruvate in the cytosol. 2-dehydro-3-deoxy-phosphogluconate aldolase (EC 4.1.2.55), encoded by BACSTE_RS03405 [WP_016662773_1].
- Glyceraldehyde 3-phosphate + Sedoheptulose 7-phosphate <=> D-Erythrose 4-phosphate + D-Fructose 6-phosphate in the cytosol. Transaldolase (EC 2.2.1.2), encoded by fsa [WP_005654702_1].
- Sedoheptulose 1,7-bisphosphate <=> Dihydroxyacetone phosphate + D-Erythrose 4-phosphate in the cytosol. Sedoheptulose 1,7-bisphosphate D-glyceraldehyde-3-phosphate-lyase (EC 4.1.2.13), no gene assigned.
- D-Erythrose 4-phosphate + D-Xylulose 5-phosphate <=> D-Fructose 6-phosphate + Glyceraldehyde 3-phosphate in the cytosol. Transketolase (EC 2.2.1.1), encoded by BACSTE_RS07975 [WP_005654944_1].
- Alpha-D-Ribose 5-phosphate + D-Xylulose 5-phosphate <=> Glyceraldehyde 3-phosphate + Sedoheptulose 7-phosphate in the cytosol. Transketolase (EC 2.2.1.1), encoded by BACSTE_RS07975 [WP_005654944_1].
- ATP + Sedoheptulose 7-phosphate => ADP + H+ + Sedoheptulose 1,7-bisphosphate in the cytosol. Phosphofructokinase (s7p) (EC 2.7.1.11), encoded by pfkA [WP_005654454_1] or BACSTE_RS10755 [WP_005655933_1].
- 6-Phospho-D-gluconate + NADP+ => CO2 + NADPH + D-Ribulose 5-phosphate in the cytosol. Phosphogluconate dehydrogenase (EC 1.1.1.44), encoded by gnd [WP_005655248_1].
- D-Ribulose 5-phosphate <=> D-Xylulose 5-phosphate in the cytosol. Ribulose 5-phosphate 3-epimerase (EC 5.1.3.1), encoded by rpe [WP_005658060_1].
- Alpha-D-Ribose 5-phosphate <=> D-Ribulose 5-phosphate in the cytosol. Ribose-5-phosphate isomerase (EC 5.3.1.6), encoded by rpiB [WP_005654942_1].
- D-Glucose 6-phosphate <=> Beta D glucose 6 phosphate in the cytosol. Glucose 6 phosphate isomerase (EC 5.3.1.9), encoded by BACSTE_RS14045 [WP_040316250_1].
- NADP+ + Beta D glucose 6 phosphate => 6-phospho-D-glucono-1,5-lactone + H+ + NADPH in the cytosol. Beta-D-Glucose-6-phosphate NADP+ 1-oxoreductase (EC 1.1.1.49), encoded by zwf [WP_005655250_1].

Genes: BACSTE_RS03405, BACSTE_RS13755, zwf, BACSTE_RS14045, gnd, pfkA, BACSTE_RS10755, pgl, rpe, rpiB, fsa, BACSTE_RS07975

Subsystem: Pentose phosphate pathway